AGORA2 Streptococcus agalactiae GB00264: Sulfur metabolism
Organism: Streptococcus agalactiae GB00264
5 reactions and 11 genes.

1. S-Alkyl-L-cysteine S-oxide alkyl-sulfenate-lyase (ACOASL)
   S-Alkyl-L-cysteine S-oxide <=> 2-aminoacrylic acid + Alkyl sulfenate  (cytosol)
   Genes: WP_000568323.1 or SAG0322_RS117105

2. thiol-containing-reductant:hydroperoxide oxidoreductase (H2O2OR)
   2 Aryl thiol + Hydroperoxide <=> Water + alcohol + Oxidized thiol-containing reductant (R-S-S-R)  (cytosol)
   Genes: ahpC

3. 2-mercaptoethanesulfonate,acetoacetate:NADP+ oxidoreductase (MESAAOR)
   Acetoacetate + Coenzyme M + Nicotinamide adenine dinucleotide phosphate <=> Carbon dioxide + Nicotinamide adenine dinucleotide phosphate - reduced + 2-(2-Oxopropylthio)ethanesulfonate  (cytosol)
   Genes: WP_000272353.1

4. Thioredoxin reductase (EC 1.8.1.9) (TRDRr)
   proton + Nicotinamide adenine dinucleotide phosphate - reduced + Oxidized thioredoxin <=> Nicotinamide adenine dinucleotide phosphate + Reduced thioredoxin  (cytosol)
   Genes: SAG0322_RS118805 or SAG0322_RS112670
   MetaNetX MNXR84310

5. Thiosulfate thiol sulfurtransferase (TSULST)
   2 Reduced glutathione + thiosulfate(2-) <=> Oxidized glutathione + Hydrogen sulfide + Sulfite  (cytosol)
   Genes: WP_000639603.1 or SAG0322_RS116530 or WP_000638895.1 or WP_000173347.1 or WP_000863501.1
   MetaNetX MNXR84885